phytyl diphosphate biosynthesis in Nocardia donostiensis
Subsystem of 1538463.5 (emmamglass/ProbioticsAndWomensHealth), a genome-scale metabolic model of Nocardia donostiensis. It holds 3 reactions and 1 gene.
The model file names no subsystems; reactions are grouped by the subsystem or pathway that their identifiers have in BiGG, VMH, KEGG or MetaCyc, so a group may be only a fragment of its pathway.
Gene identifiers with a prefix, such as mpur:MARPU_13980, appear to be sequence matches in KEGG and can belong to other species.

1. RXN-7658 (rxn24354_c), EC 1.3.1.-
   NADPH + H+ + Geranylgeranyl diphosphate <=> Dihydrogeranylgeranyl diphosphate + NADP  (cytosol)
   Genes: mpur:MARPU_13980

2. RXN-7659 (rxn24355_c), EC 1.3.1.-
   NADPH + H+ + Dihydrogeranylgeranyl diphosphate <=> NADP + Tetrahydrogeranylgeranyl diphosphate  (cytosol)
   Genes: mpur:MARPU_13980

3. RXN-7660 (rxn24356_c), EC 1.3.1.-
   Tetrahydrogeranylgeranyl diphosphate + NADPH + H+ <=> NADP + Phytyl diphosphate  (cytosol)
   Genes: mpur:MARPU_13980